ABC transporters - Gordonia sp. PS3
KEGG pathway gop02010
Organism: Gordonia sp. PS3 (Prokaryotes > Bacteria > Actinomycetota > Gordonia)
The steps and any description are KEGG's general ones. This genome's genes are matched to them by orthology.
Only part of this genome's gene assignments is listed here.
Class: Environmental Information Processing > Membrane transport

The ATP-binding cassette (ABC) transporters form one of the largest known protein families, and are widespread in bacteria, archaea, and eukaryotes. They couple ATP hydrolysis to active transport of a wide variety of substrates such as ions, sugars, lipids, sterols, peptides, proteins, and drugs. The structure of a prokaryotic ABC transporter usually consists of three components; typically two integral membrane proteins each having six transmembrane segments, two peripheral proteins that bind and hydrolyze ATP, and a periplasmic (or lipoprotein) substrate-binding protein. Many of the genes for the three components form operons as in fact observed in many bacterial and archaeal genomes. On the other hand, in a typical eukaryotic ABC transporter, the membrane spanning protein and the ATP-binding protein are fused, forming a multi-domain protein with the membrane-spanning domain (MSD) and the nucleotide-binding domain (NBD).

## Interactions and regulation (reference wiring, genes placed by orthology)
- Sulfate/Thiosulfate is linked to the complex of ACE11G_05805 [cysA] + cysT (relation type not given).
- Orthophosphate is linked to the complex of pstB + pstA + pstC + pstS (relation type not given).
- Lipopolysaccharide is linked to ACE11G_16675 [wzt] (relation type not given).
- Thiamine is linked to ACE11G_05015 [thiQ] (relation type not given).
- Molybdate is linked to ACE11G_03915 [modC] (relation type not given).
- L-Cystine is linked to ACE11G_07920 [tcyC] (relation type not given).
- L-Glutamate is linked to ACE11G_10115 [gluA] (relation type not given).
- Betaine/Choline/L-Proline is linked to the complex of ACE11G_08250 [opuA] + ACE11G_11875 [opuC] (relation type not given).
- alpha,alpha-Trehalose/Maltose is linked to the complex of ACE11G_11900 [thuG] + ACE11G_11905 [thuF] (relation type not given).
- Phospholipid is linked to the complex of ACE11G_00885 [mlaE] + ACE11G_15470 [mlaD] (relation type not given).
- Coelichelin/Fe-enterobactin is linked to ACE11G_07655 [fepC] (relation type not given).
- Biotin is linked to ACE11G_12600 [bioN] (relation type not given).
- Biotin is linked to ACE11G_17040 [ecfT] (relation type not given).

## Genes
- ACE11G_03915: sulfate/molybdate ABC transporter ATP-binding protein [K02017; EC 7.3.2.5]
- pstB (ACE11G_03450): (GenBank) phosphate ABC transporter ATP-binding protein PstB [K02036; EC 7.3.2.1]
- pstC (ACE11G_03440): phosphate transport system permease protein [K02037]
- pstA (ACE11G_03445): phosphate transport system permease protein [K02038]
- pstS (ACE11G_03435): phosphate transport system substrate-binding protein [K02040]
- ACE11G_05805: sulfate/molybdate ABC transporter ATP-binding protein [K02045; EC 7.3.2.3]
- cysT (ACE11G_05795): sulfate/thiosulfate transport system permease protein [K02046]
- ACE11G_05015: ABC transporter ATP-binding protein [K02062; EC 7.6.2.15]
- ACE11G_00885: MlaE family ABC transporter permease [K02066]
- ACE11G_15470: MCE family protein [K02067]
- ACE11G_11875: glycine betaine ABC transporter substrate-binding protein [K05845]
- ACE11G_08250: ABC transporter ATP-binding protein [K05847; EC 7.6.2.9]
- ACE11G_16675: ABC transporter ATP-binding protein [K09691; EC 7.5.2.14]
- ftsX (ACE11G_04550): cell division transport system permease protein [K09811]
- ftsE (ACE11G_04545): cell division transport system ATP-binding protein [K09812]
- ACE11G_10115: amino acid ABC transporter ATP-binding protein [K10008; EC 7.4.2.1]
- ACE11G_07920: amino acid ABC transporter ATP-binding protein [K10010; EC 7.4.2.1]
- ACE11G_11905: carbohydrate ABC transporter permease [K10237]
- ACE11G_11900: carbohydrate ABC transporter permease [K10238]
- cydC (ACE11G_03385): ATP-binding cassette, subfamily C, bacterial CydC [K16012]
- cydD (ACE11G_03380): ATP-binding cassette, subfamily C, bacterial CydD [K16013]
- ACE11G_12600: energy-coupling factor transporter transmembrane protein EcfT [K16783]
- ACE11G_17040: energy-coupling factor transporter transmembrane protein EcfT [K16785]
- ACE11G_09565: ABC transporter ATP-binding protein [K18888]
- ACE11G_07655: ABC transporter ATP-binding protein [K23188; EC 7.2.2.17, 7.2.2.-]
